One subsystem of AGORA2 Escherichia coli 97 0264, a genome-scale metabolic model of Escherichia coli 97 0264, version 2.01: 19 reactions and 25 genes.

1. L-aspartate oxidase, EC 1.4.3.16
   L-aspartate + H2O + O2 → Hydrogen peroxide + Ammonium + Oxaloacetate  (cytosol)
   Genes: WP_001094504.1 or EC970264_RS22185

2. L-aspartate oxidase, EC 1.4.3.16
   L-aspartate + Fumarate → H+ + Iminoaspartate + Succinate  (cytosol)

3. quinolinate synthase, EC 4.1.99.-
   Dihydroxyacetone phosphate + Iminoaspartate → 2 H2O + phosphate + quinolinate(2-)  (cytosol)
   Genes: 869676.4.433.peg

4. Nicotinate-Nucleotide Diphosphorylase (Carboxylating), EC 2.4.2.19
   2 H+ + 5-Phospho-alpha-D-ribose 1-diphosphate + quinolinate(2-) → CO2 + Nicotinate D-ribonucleotide + Diphosphate  (cytosol)
   Genes: 869676.4.4244.peg

5. Nicotinate-Nucleotide Adenylyltransferase, EC 2.7.7.1, 2.7.7.18
   ATP + H+ + Nicotinate D-ribonucleotide → Deamino-NAD+ + Diphosphate  (cytosol)
   Genes: 869676.4.335.peg

6. NAD synthase (nh3), EC 6.3.1.5, 6.3.5.1
   ATP + Deamino-NAD+ + Ammonium → AMP + H+ + NAD+ + Diphosphate  (cytosol)
   Genes: 869676.4.3193.peg

7. NAD Synthase (Glutamine-Hydrolysing), EC 6.3.5.1
   ATP + Deamino-NAD+ + L-glutamine + H2O → AMP + L-glutamate + H+ + NAD+ + Diphosphate  (cytosol)
   Genes: WP_000970122.1

8. Nicotinate-nucleotide dimethylbenzimidazole phosphoribosyltransferase, EC 2.4.2.21
   5,6-Dimethylbenzimidazole + Nicotinate D-ribonucleotide → N1-(5-Phospho-alpha-D-ribosyl)-5,6-dimethylbenzimidazole + H+ + Nicotinate  (cytosol)
   Genes: EC970264_RS03650 or WP_001193779.1

9. NAPRTase, EC 2.4.2.11
   H+ + Nicotinate + 5-Phospho-alpha-D-ribose 1-diphosphate → Nicotinate D-ribonucleotide + Diphosphate  (cytosol)
   Genes: WP_001297200.1 or EC970264_RS09100

10. Nicotinate D-Ribonucleotide Phosphohydrolase, EC 3.1.3.-, 3.1.3.5
   H2O + Nicotinate D-ribonucleotide → Nicotinate D-ribonucleoside + phosphate  (cytosol)
   Genes: EC970264_RS22300

11. nucleotide phosphatase, EC 2.4.2.1
   H+ + Nicotinate + alpha-D-Ribose 1-phosphate ⇌ Nicotinate D-ribonucleoside + phosphate  (cytosol)
   Genes: EC970264_RS24365 or WP_000224877.1

12. L-aspartate oxidase, EC 1.4.3.16
   L-aspartate + O2 → Hydrogen peroxide + H+ + Iminoaspartate  (cytosol)
   Genes: 869676.4.2286.peg

13. NAD Kinase, EC 2.7.1.23
   ATP + NAD+ → ADP + H+ + NADP+  (cytosol)
   Genes: EC970264_RS21975

14. NAD kinase (dTTP), EC 2.7.1.23
   dTTP + NAD+ → dTDP + H+ + NADP+  (cytosol)
   Genes: EC970264_RS21975

15. nicotinamide-nucleotide adenylyltransferase, EC 2.7.7.1, 2.7.7.18
   ATP + H+ + NMN → NAD+ + Diphosphate  (cytosol)
   Genes: EC970264_RS24335 or EC970264_RS10820

16. NMN phosphatase, EC 3.1.3.2
   ADP + H+ + NMN → ATP + N-Ribosylnicotinamide  (cytosol)
   Genes: EC970264_RS24335 or EC970264_RS24135

17. Purine-Nucleoside Phosphorylase, EC 2.4.2.-, 2.4.2.1
   phosphate + N-Ribosylnicotinamide ⇌ H+ + Nicotinamide + alpha-D-Ribose 1-phosphate  (cytosol)
   Genes: EC970264_RS24365 or WP_000224877.1

18. nicotinamidase, EC 3.5.1.19
   H2O + Nicotinamide → Nicotinate + Ammonium  (cytosol)
   Genes: EC970264_RS04780

19. NAD(P) transhydrogenase (B-specific), EC 1.6.1.1
   NAD+ + NADPH ⇌ NADH + NADP+  (cytosol)
   Genes: (WP_001120810.1 or EC970264_RS14060) or EC970264_RS05665 or (WP_000014036.1 or EC970264_RS05670)

Genes: WP_001094504.1, EC970264_RS22185, 869676.4.2286.peg, EC970264_RS21975, 869676.4.3193.peg, WP_000970122.1, WP_001297200.1, EC970264_RS09100, EC970264_RS24335, EC970264_RS10820, EC970264_RS24135, EC970264_RS04780, 869676.4.335.peg, EC970264_RS03650, WP_001193779.1, 869676.4.4244.peg, EC970264_RS24365, WP_000224877.1, EC970264_RS22300, 869676.4.433.peg, WP_001120810.1, EC970264_RS14060, EC970264_RS05665, WP_000014036.1, EC970264_RS05670

Subsystem: NAD metabolism